One subsystem of conversion (pg42876/Formicicum_project), a genome-scale metabolic model of Pseudomonas putida KT2440: 4 reactions and 1 gene.
The model file names no subsystems; reactions are grouped by the subsystem or pathway that their identifiers have in BiGG, VMH, KEGG or MetaCyc, so a group may be only a fragment of its pathway.

1. Gallicacid+O2O2=>H++4-oxalomesaconate(ketoform)
   Gallic acid_C7H5O5 + O2 O2_O2 -> 4-oxalomesaconate (keto form)_C7H3O7 + 2 H+_H  (4)
   Genes: PP_2518

2. 4-oxalomesaconate(ketoform)<=>4-Carboxy-2-hydroxyhexa-2,4-dienedioate, EC 5.3.3.10
   4-oxalomesaconate (keto form)_C7H3O7 <-> 4-Carboxy-2-hydroxyhexa-2,4-dienedioate_C7H3O7  (4)

3. 4-Carboxy-2-hydroxyhexa-2,4-dienedioate+H2OH2O=>4-oxalcitromalate, EC 4.2.1.80
   H2O H2O_H2O + 4-Carboxy-2-hydroxyhexa-2,4-dienedioate_C7H3O7 -> 4-oxalcitromalate_C7H5O8  (4)

4. 4-oxalcitromalate=>Oxaloacetate+Pyruvate, EC 4.1.3.17
   4-oxalcitromalate_C7H5O8 -> Pyruvate_C3H3O3 + Oxaloacetate_C4H2O5  (4)

Subsystem: Aromatic Compounds Degradation, Gallic acid Metabolism